seleno-amino acid biosynthesis in Arabidopsis thaliana
Subsystem of ARA (lmarmiesse/TIMViz), a genome-scale metabolic model of Arabidopsis thaliana. It holds 5 reactions and 47 genes.

reaction | equation | compartment | EC | gene rule | PMID
SERINE_O_ACETTRAN_RXN: SERINE-O-ACETTRAN-RXN | L-serine + acetyl-CoA -> CoA + O-acetyl-L-serine | cytosol | 2.3.1.30 | GQT-1166 or GQT-794 or GQT-793 or GQT-47 or GQT-46 or GQT-33 or GQT-32 or GQT-31 or SERAT2;2 [AT3G13110] or SERAT2;1 [AT1G55920] or SERAT1;1 [AT5G56760] or SERAT1;1 [AT5G56760] or SERAT2;2 [AT3G13110] or SERAT2;1 [AT1G55920] or SERAT3;2 [AT4G35640] or ATSERAT3;1 [AT2G17640] or GQT-1166 or GQT-794 or GQT-793 or GQT-47 or GQT-46 or GQT-33 or GQT-32 or GQT-31 or SERAT2;2 [AT3G13110] or SERAT2;1 [AT1G55920] or SERAT1;1 [AT5G56760] or SERAT1;1 [AT5G56760] or SERAT2;2 [AT3G13110] or SERAT2;1 [AT1G55920] or SERAT3;2 [AT4G35640] or ATSERAT3;1 [AT2G17640] | -
RXN_12726: RXN-12726 | hydrogen selenide + O-acetyl-L-serine -> 2 H+ + acetate + selenocysteine | cytosol | 2.5.1.47 | CYSD1 [AT3G04940] or OASB [AT2G43750] or OASC [AT3G59760] or OASA1 [AT4G14880] or OASA2 [AT3G22460] or CS26 [AT3G03630] or AT1G55880 or DES1 [AT5G28030] or CYSD2 [AT5G28020] or GQT-2743 or GQT-2305 or GQT-2212 or GQT-2189 or GQT-2188 or GQT-2028 or GQT-1815 or GQT-1814 or GQT-1813 or GQT-1736 or GQT-987 or GQT-986 or GQT-985 | -
RXN_12728: RXN-12728 | H+ + O-phospho-L-homoserine + selenocysteine -> pI + L-selenocystathionine | cytosol | - | MTO1 [AT3G01120] | -
RXN_12729: RXN-12729 | H2O + L-selenocystathionine -> ammonia + 2 H+ + pyruvate + selenohomocysteine | cytosol | 4.4.1.8 | CORI3 [AT4G23600] or AT4G23590 or GQT-2586 or GQT-157 | -
RXN_12730: RXN-12730 | 5 H+ + 5-methyltetrahydropteroyltri-L-glutamate + selenohomocysteine -> selenomethionine + tetrahydropteroyl tri-L-glutamate | cytosol | 2.1.1.14 | ATMS1 [AT5G17920] or MS3 [AT5G20980] or MS2 [AT3G03780] or GQT-1534 or GQT-661 or GQT-1024 or GQT-1023 | -